Generated by homology with MetaCyc database (JunGeng/Microbiota-D3): coenzyme A biosynthesis I (prokaryotic)
Organism: Haemophilus parainfluenzae ATCC 33392
4 reactions and 3 genes.

1. phosphopantothenoylcysteine synthetase, EC 6.3.2.5
   (R)-4'-phosphopantothenate + CTP + L-cysteine => CMP + diphosphate + H+ + (R)-4'-phosphopantothenoyl-L-cysteine  (system)
   Genes: coaBC

2. phosphopantothenoylcysteine decarboxylase;4'-phosphopantothenoylcysteine decarboxylase, EC 4.1.1.36
   H+ + (R)-4'-phosphopantothenoyl-L-cysteine => CO2 + 4'-phosphopantetheine  (system)
   Genes: coaBC

3. 4'-phosphopantetheine adenylyltransferase;pantetheine-phosphate adenylyltransferase;4'-phosphopantotheine adenylyltransferase, EC 2.7.7.3
   ATP + 4'-phosphopantetheine + H+ => 3'-dephospho-CoA + diphosphate  (system)
   Genes: coaD

4. dephospho-CoA kinase, EC 2.7.1.24
   ATP + 3'-dephospho-CoA => ADP + CoA + H+  (system)
   Genes: coaE

Genes: coaE, coaBC, coaD